Respiration in Peptoniphilus nov ERR2221395
Subsystem of AGORA2 Peptoniphilus nov ERR2221395, a genome-scale metabolic model of Peptoniphilus nov ERR2221395, version 2.01. It holds 5 reactions and 16 genes.
Reactions are grouped by the subsystem they have in other AGORA2 strains.

1. ATP synthase (four protons for one ATP), EC 3.6.3.14
   ADP [cytoplasm] + 4 H+ [extracellular] + phosphate [cytoplasm] -> ATP [cytoplasm] + H2O [cytoplasm] + 3 H+ [cytoplasm]
   Genes: ERR2221395.contigs.RAST.CDS.854 and unknown genes and ERR2221395.contigs.RAST.CDS.855 and unknown genes and ERR2221395.contigs.RAST.CDS.853 and unknown gene

2. cytochrome oxidase bd (ubiquinol-8: 2 protons), EC 1.10.3.14
   2 H+ [cytoplasm] + 0.5 O2 [cytoplasm] + Ubiquinol-8 [cytoplasm] -> H2O [cytoplasm] + 2 H+ [extracellular] + Ubiquinone-8 [cytoplasm]
   Genes: unknown genes and (ERR2221395.contigs.RAST.CDS.90 or ERR2221395.contigs.RAST.CDS.1894 or ERR2221395.contigs.RAST.CDS.56 or ERR2221395.contigs.RAST.CDS.696 or ERR2221395.contigs.RAST.CDS.783 or ERR2221395.contigs.RAST.CDS.217 or ERR2221395.contigs.RAST.CDS.642) and unknown gene and (ERR2221395.contigs.RAST.CDS.695 or ERR2221395.contigs.RAST.CDS.89 or ERR2221395.contigs.RAST.CDS.784 or ERR2221395.contigs.RAST.CDS.1893 or ERR2221395.contigs.RAST.CDS.953) and unknown gene

3. Nitrate reductase (Menaquinol-8), EC 1.7.99.4
   2 H+ [cytoplasm] + Menaquinol 8 [cytoplasm] + Nitrate [cytoplasm] -> H2O [cytoplasm] + 2 H+ [extracellular] + Menaquinone 8 [cytoplasm] + Nitrite [cytoplasm]
   Genes: ERR2221395.contigs.RAST.CDS.363

4. nitrite Reductase (NADH), EC 1.7.1.15
   5 H+ + 3 NADH + Nitrite -> 2 H2O + 3 NAD+ + Ammonium  (cytoplasm)
   Genes: unknown gene and ERR2221395.contigs.RAST.CDS.363 and unknown gene

5. Nitrite reductase (NADP), EC 1.7.1.4
   5 H+ + 3 NADPH + Nitrite -> 2 H2O + 3 NADP+ + Ammonium  (cytoplasm)
   Genes: ERR2221395.contigs.RAST.CDS.363

Genes: ERR2221395.contigs.RAST.CDS.854, ERR2221395.contigs.RAST.CDS.855, ERR2221395.contigs.RAST.CDS.853, ERR2221395.contigs.RAST.CDS.90, ERR2221395.contigs.RAST.CDS.1894, ERR2221395.contigs.RAST.CDS.56, ERR2221395.contigs.RAST.CDS.696, ERR2221395.contigs.RAST.CDS.783, ERR2221395.contigs.RAST.CDS.217, ERR2221395.contigs.RAST.CDS.642, ERR2221395.contigs.RAST.CDS.695, ERR2221395.contigs.RAST.CDS.89, ERR2221395.contigs.RAST.CDS.784, ERR2221395.contigs.RAST.CDS.1893, ERR2221395.contigs.RAST.CDS.953, ERR2221395.contigs.RAST.CDS.363